Microbial metabolism in diverse environments - Micropterus salmoides (largemouth bass) (part 1 of 2)
KEGG pathway msam01120
Organism: Micropterus salmoides (largemouth bass) (Eukaryotes > Animals > Fishes > other Teleostei)
Genes are placed on KEGG's reference pathway by orthology. The organism may not use every step.
Class: Pathway map

[Pentose phosphate pathway (Pentose phosphate cycle) (module M00004, complete in this genome)]
1) beta-D-Glucose 6-phosphate <=> D-Glucono-1,5-lactone 6-phosphate. beta-D-Glucose 6-phosphate + NADP+ <=> D-Glucono-1,5-lactone 6-phosphate + NADPH + H+ (R02736, EC 1.1.1.363, 1.1.1.49). Catalysed by glucose-6-phosphate 1-dehydrogenase: 119905281, 119905504. Alternatively: beta-D-Glucose 6-phosphate + NAD+ <=> D-Glucono-1,5-lactone 6-phosphate + NADH + H+ (R10907, EC 1.1.1.363). Catalysed by glucose-6-phosphate 1-dehydrogenase: 119905281, 119905504.
2) D-Glucono-1,5-lactone 6-phosphate <=> 6-Phospho-D-gluconate. D-Glucono-1,5-lactone 6-phosphate + H2O <=> 6-Phospho-D-gluconate (R02035, EC 3.1.1.31). Catalysed by 6-phosphogluconolactonase: pgls (119896523).
3) 6-Phospho-D-gluconate <=> D-Ribulose 5-phosphate. 6-Phospho-D-gluconate + NADP+ <=> D-Ribulose 5-phosphate + CO2 + NADPH + H+ (R01528, EC 1.1.1.44). Catalysed by 6-phosphogluconate dehydrogenase: pgd (119919333). Alternatively: 6-Phospho-D-gluconate + NAD+ <=> D-Ribulose 5-phosphate + CO2 + NADH + H+ (R10221, EC 1.1.1.343). Catalysed by 6-phosphogluconate dehydrogenase: pgd.
4) D-Ribulose 5-phosphate <=> D-Xylulose 5-phosphate (R01529, EC 5.1.3.1). Catalysed by ribulose-phosphate 3-epimerase: rpe (119904175).
5) From the product of step 3: D-Ribulose 5-phosphate <=> D-Ribose 5-phosphate. D-Ribose 5-phosphate <=> D-Ribulose 5-phosphate (R01056, EC 5.3.1.6). Catalysed by ribose 5-phosphate isomerase A: rpia (119910272).
6) D-Ribose 5-phosphate + D-Xylulose 5-phosphate <=> Sedoheptulose 7-phosphate + D-Glyceraldehyde 3-phosphate. Sedoheptulose 7-phosphate + D-Glyceraldehyde 3-phosphate <=> D-Ribose 5-phosphate + D-Xylulose 5-phosphate (R01641, EC 2.2.1.1). Catalysed by transketolase: tkta (119885532), tktb (119919280), 119919340.
7) Sedoheptulose 7-phosphate + D-Glyceraldehyde 3-phosphate <=> D-Erythrose 4-phosphate + D-Fructose 6-phosphate (R08575, EC 2.2.1.2). Catalysed by transaldolase: taldo1 (119889779).
8) D-Erythrose 4-phosphate + D-Xylulose 5-phosphate <=> D-Fructose 6-phosphate + D-Glyceraldehyde 3-phosphate. D-Fructose 6-phosphate + D-Glyceraldehyde 3-phosphate <=> D-Erythrose 4-phosphate + D-Xylulose 5-phosphate (R01067, EC 2.2.1.1). Catalysed by transketolase: tkta, tktb, 119919340.
9) D-Fructose 6-phosphate <=> alpha-D-Glucose 6-phosphate. alpha-D-Glucose 6-phosphate <=> D-Fructose 6-phosphate (R13199, EC 5.3.1.9). Catalysed by glucose-6-phosphate isomerase: gpib (119890658), gpia (119893166).
10) alpha-D-Glucose 6-phosphate <=> beta-D-Glucose 6-phosphate (R02739, EC 5.3.1.9). Catalysed by glucose-6-phosphate isomerase: gpib, gpia.

[Reductive pentose phosphate cycle (Calvin cycle) (module M00165, partly present)]
1) CO2 + D-Ribulose 1,5-bisphosphate <=> 3-Phospho-D-glycerate. Reaction R00024. No gene is listed for this step.
2) 3-Phospho-D-glycerate <=> 3-Phospho-D-glyceroyl phosphate. ATP + 3-Phospho-D-glycerate <=> ADP + 3-Phospho-D-glyceroyl phosphate (R01512, EC 2.7.2.3). Catalysed by phosphoglycerate kinase: pgk1 (119895169).
3) 3-Phospho-D-glyceroyl phosphate <=> D-Glyceraldehyde 3-phosphate. D-Glyceraldehyde 3-phosphate + Orthophosphate + NAD+ <=> 3-Phospho-D-glyceroyl phosphate + NADH + H+ (R01061, EC 1.2.1.12). Catalysed by glyceraldehyde 3-phosphate dehydrogenase (phosphorylating): gapdh (119897446), 119907842.
4) D-Glyceraldehyde 3-phosphate <=> Glycerone phosphate (R01015, EC 5.3.1.1). Catalysed by triosephosphate isomerase (TIM): 119896329, tpi1b (119897420), 119907843.
5) D-Glyceraldehyde 3-phosphate + Glycerone phosphate <=> D-Fructose 1,6-bisphosphate. D-Fructose 1,6-bisphosphate <=> Glycerone phosphate + D-Glyceraldehyde 3-phosphate (R01068, EC 4.1.2.13). Catalysed by fructose-bisphosphate aldolase, class I: aldoca (119882261), 119888631, aldocb (119895577), aldoab (119915939), 119918448.
6) D-Fructose 1,6-bisphosphate <=> D-Fructose 6-phosphate. D-Fructose 1,6-bisphosphate + H2O <=> D-Fructose 6-phosphate + Orthophosphate (R00762, EC 3.1.3.11). Catalysed by fructose-1,6-bisphosphatase I: fbp1a (119892122), fbp2 (119892264), fbp1b (119914498).
7) D-Fructose 6-phosphate + D-Glyceraldehyde 3-phosphate <=> D-Erythrose 4-phosphate + D-Xylulose 5-phosphate. Reaction R01067 (tkta, tktb, 119919340), as in step 8 of module M00004.
8) D-Erythrose 4-phosphate + Glycerone phosphate <=> Sedoheptulose 1,7-bisphosphate. Sedoheptulose 1,7-bisphosphate <=> Glycerone phosphate + D-Erythrose 4-phosphate (R01829, EC 4.1.2.13). Catalysed by fructose-bisphosphate aldolase, class I: aldoca, 119888631, aldocb, aldoab, 119918448.
9) From the product of step 7: D-Erythrose 4-phosphate + D-Fructose 6-phosphate <=> Sedoheptulose 7-phosphate + D-Glyceraldehyde 3-phosphate. Reaction R08575 (taldo1), as in step 7 of module M00004.
10) From the product of step 8: Sedoheptulose 1,7-bisphosphate <=> Sedoheptulose 7-phosphate. Reaction R01845. No gene is listed for this step.
11) Sedoheptulose 7-phosphate + D-Glyceraldehyde 3-phosphate <=> D-Ribose 5-phosphate + D-Xylulose 5-phosphate. Reaction R01641 (tkta, tktb, 119919340), as in step 6 of module M00004.
12) D-Ribose 5-phosphate <=> D-Ribulose 5-phosphate. Reaction R01056 (rpia), as in step 5 of module M00004.
13) From the product of step 11: D-Xylulose 5-phosphate <=> D-Ribulose 5-phosphate. Reaction R01529 (rpe), as in step 4 of module M00004.
14) D-Ribulose 5-phosphate <=> D-Ribulose 1,5-bisphosphate. Reaction R01523. No gene is listed for this step.

[Further reactions]
* Acetyl-CoA <=> Malonyl-CoA. ATP + Acetyl-CoA + HCO3- <=> ADP + Orthophosphate + Malonyl-CoA (R00742, EC 6.4.1.2). Catalysed by acetyl-CoA carboxylase / biotin carboxylase 2: acacb (119892400); acetyl-CoA carboxylase / biotin carboxylase 1: acaca (119896220), 119896388.
* 3-Hydroxypropionyl-CoA <=> Propenoyl-CoA. 3-Hydroxypropionyl-CoA <=> Propenoyl-CoA + H2O (R03045, EC 4.2.1.17). Catalysed by enoyl-CoA hydratase: echs1 (119917483); enoyl-CoA hydratase / 3-hydroxyacyl-CoA dehydrogenase / 3,2-trans-enoyl-CoA isomerase: ehhadh (119904012); enoyl-CoA hydratase / long-chain 3-hydroxyacyl-CoA dehydrogenase: hadhab (119910484).
* Propanoyl-CoA <=> (S)-Methylmalonyl-CoA. ATP + Propanoyl-CoA + HCO3- <=> ADP + Orthophosphate + (S)-Methylmalonyl-CoA (R01859, EC 6.4.1.3). Catalysed by propionyl-CoA carboxylase alpha subunit: pcca (119917311); propionyl-CoA carboxylase beta subunit: pccb (119910155).
* (S)-Methylmalonyl-CoA <=> (R)-Methylmalonyl-CoA. (R)-Methylmalonyl-CoA <=> (S)-Methylmalonyl-CoA (R02765, EC 5.1.99.1). Catalysed by methylmalonyl-CoA/ethylmalonyl-CoA epimerase: mcee (119890458).
* (R)-Methylmalonyl-CoA <=> Succinyl-CoA (R00833, EC 5.4.99.2). Catalysed by methylmalonyl-CoA mutase: mut (119909566).
* Succinate <=> Fumarate. Quinone + Succinate <=> Hydroquinone + Fumarate (R02164, EC 1.3.5.1). Catalysed by succinate dehydrogenase (ubiquinone) flavoprotein subunit: sdha (119897965); succinate dehydrogenase (ubiquinone) iron-sulfur subunit: sdhb (119886220), 119905902; succinate dehydrogenase (ubiquinone) cytochrome b560 subunit: sdhc (119901747); succinate dehydrogenase (ubiquinone) membrane anchor subunit: sdhdb (119882625).
* Fumarate <=> (S)-Malate. (S)-Malate <=> Fumarate + H2O (R01082, EC 4.2.1.2). Catalysed by fumarate hydratase, class II: fh (119900759).
* Crotonoyl-CoA <=> (S)-3-Hydroxybutanoyl-CoA. (S)-3-Hydroxybutanoyl-CoA <=> Crotonoyl-CoA + H2O (R03026, EC 4.2.1.17). Catalysed by enoyl-CoA hydratase: echs1; enoyl-CoA hydratase / 3-hydroxyacyl-CoA dehydrogenase / 3,2-trans-enoyl-CoA isomerase: ehhadh; enoyl-CoA hydratase / long-chain 3-hydroxyacyl-CoA dehydrogenase: hadhab.
* (S)-3-Hydroxybutanoyl-CoA <=> Acetoacetyl-CoA. (S)-3-Hydroxybutanoyl-CoA + NAD+ <=> Acetoacetyl-CoA + NADH + H+ (R01975, EC 1.1.1.35). Catalysed by 3-hydroxyacyl-CoA dehydrogenase: hadh (119898918), 119899029; enoyl-CoA hydratase / 3-hydroxyacyl-CoA dehydrogenase / 3,2-trans-enoyl-CoA isomerase: ehhadh.
* Acetoacetyl-CoA <=> Acetyl-CoA. 2 Acetyl-CoA <=> CoA + Acetoacetyl-CoA (R00238, EC 2.3.1.9). Catalysed by acetyl-CoA C-acetyltransferase: 119884720, acat1 (119895204), acat2 (119908767).
* Pyruvate <=> Oxaloacetate. ATP + Pyruvate + HCO3- <=> ADP + Orthophosphate + Oxaloacetate (R00344, EC 6.4.1.1). Catalysed by pyruvate carboxylase: pcxb (119912253).
* Oxaloacetate <=> (S)-Malate. (S)-Malate + NAD+ <=> Oxaloacetate + NADH + H+ (R00342, EC 1.1.1.37). Catalysed by malate dehydrogenase: 119915315, 119915358, mdh1ab (119917046); malate dehydrogenase: mdh2 (119897930).
* 2-Oxoglutarate <=> Isocitrate. Isocitrate + NADP+ <=> 2-Oxoglutarate + CO2 + NADPH + H+ (R00267, EC 1.1.1.42). Catalysed by isocitrate dehydrogenase: 119890530, idh2 (119893456), idh1 (119904575).
* Isocitrate <=> cis-Aconitate. Isocitrate <=> cis-Aconitate + H2O (R01900, EC 4.2.1.3). Catalysed by aconitate hydratase: 119884790, aco1 (119911467), aco2 (119915762).
* cis-Aconitate <=> Citrate. Citrate <=> cis-Aconitate + H2O (R01325, EC 4.2.1.3). Catalysed by aconitate hydratase: 119884790, aco1, aco2.
* Citrate <=> Acetyl-CoA. ATP + Citrate + CoA <=> ADP + Orthophosphate + Acetyl-CoA + Oxaloacetate (R00352, EC 2.3.3.8). Catalysed by ATP citrate (pro-S)-lyase: aclya (119892455), aclyb (119915765).
* (2S)-Ethylmalonyl-CoA <=> (2R)-Ethylmalonyl-CoA (R09979, EC 5.1.99.1). Catalysed by methylmalonyl-CoA/ethylmalonyl-CoA epimerase: mcee.
* Oxaloacetate + Acetyl-CoA <=> Citrate. Citrate + CoA <=> Acetyl-CoA + H2O + Oxaloacetate (R00351, EC 2.3.3.1). Catalysed by citrate synthase: cs (119905193).
* Isocitrate <=> Oxalosuccinate. Isocitrate + NADP+ <=> Oxalosuccinate + NADPH + H+ (R01899, EC 1.1.1.42). Catalysed by isocitrate dehydrogenase: 119890530, idh2, idh1.
* Oxalosuccinate <=> 2-Oxoglutarate. Oxalosuccinate <=> 2-Oxoglutarate + CO2 (R00268, EC 1.1.1.42). Catalysed by isocitrate dehydrogenase: 119890530, idh2, idh1.
* 2-Oxoglutarate <=> L-Glutamate. L-Glutamate + NADP+ + H2O <=> 2-Oxoglutarate + Ammonia + NADPH + H+ (R00248, EC 1.4.1.3). Catalysed by glutamate dehydrogenase (NAD(P)+): 119911354, 119911355, glud1b (119915554).
* Glutaryl-CoA <=> Crotonoyl-CoA. Glutaryl-CoA + Electron-transferring flavoprotein <=> Crotonoyl-CoA + Reduced electron-transferring flavoprotein + CO2 (R02488, EC 1.3.8.6). Catalysed by glutaryl-CoA dehydrogenase: gcdhb (119883101), gcdha (119899636).
* L-2-Aminoadipate <=> 2-Oxoadipate. L-2-Aminoadipate + 2-Oxoglutarate <=> 2-Oxoadipate + L-Glutamate (R01939, EC 2.6.1.39). Catalysed by kynurenine/2-aminoadipate aminotransferase: aadat (119911291).
* Glycine <=> L-Serine. 5,10-Methylenetetrahydrofolate + Glycine + H2O <=> Tetrahydrofolate + L-Serine (R00945, EC 2.1.2.1). Catalysed by glycine hydroxymethyltransferase: shmt1 (119885366), shmt2 (119885826), 119905685.
* L-Serine <=> Hydroxypyruvate. L-Serine + Glyoxylate <=> Hydroxypyruvate + Glycine (R00588, EC 2.6.1.45). Catalysed by alanine-glyoxylate transaminase / serine-glyoxylate transaminase / serine-pyruvate transaminase: agxta (119901183), agxtb (119902108).
* Hydroxypyruvate <=> D-Glycerate. D-Glycerate + NAD+ <=> Hydroxypyruvate + NADH + H+ (R01388, EC 1.1.1.81). Catalysed by glyoxylate/hydroxypyruvate reductase: grhpra (119888793), grhprb (119899103).
* D-Glycerate <=> 2-Phospho-D-glycerate. D-Glycerate + ATP <=> 2-Phospho-D-glycerate + ADP (R08572, EC 2.7.1.165). Catalysed by glycerate 2-kinase: glyctk (119886442).
* 2-Phospho-D-glycerate <=> Phosphoenolpyruvate. 2-Phospho-D-glycerate <=> Phosphoenolpyruvate + H2O (R00658, EC 4.2.1.11). Catalysed by enolase 1/2/3: 119885484, 119897422, 119904776, eno1a (119905609), 119908079, 119912637.
* 5-Carboxy-2-pentenoyl-CoA <=> (3S)-3-Hydroxyadipyl-CoA. 5-Carboxy-2-pentenoyl-CoA + H2O <=> (3S)-3-Hydroxyadipyl-CoA (R06942, EC 4.2.1.17). Catalysed by enoyl-CoA hydratase: echs1; enoyl-CoA hydratase / 3-hydroxyacyl-CoA dehydrogenase / 3,2-trans-enoyl-CoA isomerase: ehhadh; enoyl-CoA hydratase / long-chain 3-hydroxyacyl-CoA dehydrogenase: hadhab.
* (3S)-3-Hydroxyadipyl-CoA <=> 3-Oxoadipyl-CoA. (3S)-3-Hydroxyadipyl-CoA + NAD+ <=> 3-Oxoadipyl-CoA + NADH + H+ (R06941, EC 1.1.1.35). Catalysed by 3-hydroxyacyl-CoA dehydrogenase: hadh, 119899029; enoyl-CoA hydratase / 3-hydroxyacyl-CoA dehydrogenase / 3,2-trans-enoyl-CoA isomerase: ehhadh.
* Oxaloacetate <=> L-Aspartate. L-Aspartate + 2-Oxoglutarate <=> Oxaloacetate + L-Glutamate (R00355, EC 2.6.1.1). Catalysed by aspartate aminotransferase, cytoplasmic: got1l1 (119891996), 119898188, got1 (119917270); aspartate aminotransferase, mitochondrial: 119890997.
* Pyruvate <=> L-Alanine. L-Alanine + 2-Oxoglutarate <=> Pyruvate + L-Glutamate (R00258, EC 2.6.1.2). Catalysed by alanine transaminase: 119887237, 119900254, gpt (119901957), 119902033, si:ch211-217a12.1 (119908740).
* Acetate <=> Acetyl-CoA. ATP + Acetate + CoA <=> AMP + Diphosphate + Acetyl-CoA (R00235, EC 6.2.1.1). Catalysed by acetyl-CoA synthetase: 119881838, acss2l (119901812), acss2 (119905204), 119909571, acss1 (119911347), 119911385.
* Formate + Tetrahydrofolate <=> 10-Formyltetrahydrofolate. Tetrahydrofolate + Formate + ATP <=> ADP + Orthophosphate + 10-Formyltetrahydrofolate (R00943, EC 6.3.4.3). Catalysed by methylenetetrahydrofolate dehydrogenase (NADP+) / methenyltetrahydrofolate cyclohydrolase / formyltetrahydrofolate synthetase: mthfd1b (119909874).
* 10-Formyltetrahydrofolate <=> 5,10-Methenyltetrahydrofolate. 5,10-Methenyltetrahydrofolate + H2O <=> 10-Formyltetrahydrofolate + H+ (R01655, EC 3.5.4.9). Catalysed by methylenetetrahydrofolate dehydrogenase (NADP+) / methenyltetrahydrofolate cyclohydrolase / formyltetrahydrofolate synthetase: mthfd1b.
* 5,10-Methenyltetrahydrofolate <=> 5,10-Methylenetetrahydrofolate. 5,10-Methylenetetrahydrofolate + NADP+ <=> 5,10-Methenyltetrahydrofolate + NADPH (R01220, EC 1.5.1.5). Catalysed by methylenetetrahydrofolate dehydrogenase (NADP+) / methenyltetrahydrofolate cyclohydrolase / formyltetrahydrofolate synthetase: mthfd1b.
* (2R)-3-Sulfolactate <=> 3-Sulfopyruvate. (2R)-3-Sulfolactate + NAD+ <=> 3-Sulfopyruvate + NADH + H+ (R07136, EC 1.1.1.37). Catalysed by malate dehydrogenase: 119915315, 119915358, mdh1ab; malate dehydrogenase: mdh2.
* 3-Oxopropanoate <=> Acetyl-CoA. 3-Oxopropanoate + CoA + NAD+ <=> Acetyl-CoA + CO2 + NADH + H+ (R00705, EC 1.2.1.18, 1.2.1.27). Catalysed by malonate-semialdehyde dehydrogenase (acetylating) / methylmalonate-semialdehyde dehydrogenase: 119909279, aldh6a1 (119909980).
* 3-Oxopropanoate <=> Acetyl-CoA. 3-Oxopropanoate + CoA + NADP+ <=> Acetyl-CoA + CO2 + NADPH + H+ (R00706, EC 1.2.1.18). Catalysed by malonate-semialdehyde dehydrogenase (acetylating) / methylmalonate-semialdehyde dehydrogenase: 119909279, aldh6a1.
* Glycerone <=> Glycerone phosphate. ATP + Glycerone <=> ADP + Glycerone phosphate (R01011, EC 2.7.1.29). Catalysed by triose/dihydroxyacetone kinase / FAD-AMP lyase (cyclizing): tkfc (119913162).
* D-Fructose 6-phosphate <=> D-Fructose 1,6-bisphosphate. ATP + D-Fructose 6-phosphate <=> ADP + D-Fructose 1,6-bisphosphate (R00756, EC 2.7.1.11). Catalysed by 6-phosphofructokinase 1: pfkmb (119886143), 119901704, pfkla (119904003), pfkma (119905512), pfkpa (119906765).
* (S)-Malate <=> Pyruvate + CO2. (S)-Malate + NADP+ <=> Pyruvate + CO2 + NADPH + H+ (R00216, EC 1.1.1.40). Catalysed by malate dehydrogenase (oxaloacetate-decarboxylating)(NADP+): 119884012, me3 (119884536), me1 (119898025).
* Sulfate <=> Adenylyl sulfate. ATP + Sulfate <=> Diphosphate + Adenylyl sulfate (R00529, EC 2.7.7.4). Catalysed by 3'-phosphoadenosine 5'-phosphosulfate synthase: 119890909, papss1 (119898923), 119917533.
* Adenylyl sulfate <=> 3'-Phosphoadenylyl sulfate. ATP + Adenylyl sulfate <=> ADP + 3'-Phosphoadenylyl sulfate (R00509, EC 2.7.1.25). Catalysed by 3'-phosphoadenosine 5'-phosphosulfate synthase: 119890909, papss1, 119917533.
* Acetaldehyde <=> Acetate. Acetaldehyde + NAD+ + H2O <=> Acetate + NADH + H+ (R00710, EC 1.2.1.3). Catalysed by aldehyde dehydrogenase (NAD+): aldh16a1 (119882602), 119883021, 119883022, aldh3a2b (119895948), 119896906; aldehyde dehydrogenase family 9 member A1: 119901224, aldh9a1b (119902372), 119915248; aldehyde dehydrogenase family 7 member A1: aldh7a1 (119900653).
* Acetaldehyde <=> Acetate. Acetaldehyde + NADP+ + H2O <=> Acetate + NADPH + H+ (R00711, EC 1.2.1.5). Catalysed by aldehyde dehydrogenase (NAD(P)+): aldh3b4 (119892309), aldh3b1 (119896428).
* Ethylene oxide <=> Ethylene glycol. Ethylene oxide + H2O <=> Ethylene glycol (R05842, EC 3.3.2.10). Catalysed by soluble epoxide hydrolase / lipid-phosphate phosphatase: 119892822, 119901244, 119901687, 119901935, 119903463, 119915610.
* Glycolate <=> Glyoxylate. Glycolate + NADP+ <=> Glyoxylate + NADPH + H+ (R00465, EC 1.1.1.79). Catalysed by glyoxylate/hydroxypyruvate reductase: grhpra, grhprb.
* Glycolate <=> Glyoxylate. Glycolate + Oxygen <=> Glyoxylate + Hydrogen peroxide (R00475, EC 1.1.3.15). Catalysed by (S)-2-hydroxy-acid oxidase: 119884912, hao2 (119904490), hao1 (119918364).
* Succinate <=> Succinyl-CoA. ITP + Succinate + CoA <=> IDP + Orthophosphate + Succinyl-CoA (R00727, EC 6.2.1.4). Catalysed by succinyl-CoA synthetase alpha subunit: suclg1 (119899005); succinyl-CoA synthetase beta subunit: suclg2 (119885753), sucla2 (119903812).
* Fumarate + Acetoacetate <=> 4-Fumarylacetoacetate. Acetoacetate + Fumarate <=> 4-Fumarylacetoacetate + H2O (R01364, EC 3.7.1.2). Catalysed by fumarylacetoacetase: fah (119882899).
* Pyruvate <=> Phosphoenolpyruvate. ATP + Pyruvate <=> ADP + Phosphoenolpyruvate (R00200, EC 2.7.1.40). Catalysed by pyruvate kinase: pkma (119889801), pklr (119897542).
* Pyruvate <=> Acetyl-CoA. Pyruvate + CoA + NAD+ <=> Acetyl-CoA + CO2 + NADH + H+ (R00209, EC 1.2.1.104). Catalysed by pyruvate dehydrogenase E1 component subunit alpha: pdha1a (119895065), 119895471; pyruvate dehydrogenase E1 component subunit beta: pdhb (119886400); dihydrolipoyl dehydrogenase: dldh (119893559); pyruvate dehydrogenase E2 component (dihydrolipoyllysine-residue acetyltransferase): dlat (119896088).
* Succinate semialdehyde <=> Succinate. Succinate semialdehyde + NAD+ + H2O <=> Succinate + NADH + H+ (R00713, EC 1.2.1.24). Catalysed by succinate-semialdehyde dehydrogenase: aldh5a1 (119896918).
* Oxaloacetate <=> Phosphoenolpyruvate. GTP + Oxaloacetate <=> GDP + Phosphoenolpyruvate + CO2 (R00431, EC 4.1.1.32). Catalysed by phosphoenolpyruvate carboxykinase (GTP): 119882713, pck1 (119886115), pck2 (119907673).
* Oxaloacetate <=> Phosphoenolpyruvate. ITP + Oxaloacetate <=> IDP + Phosphoenolpyruvate + CO2 (R00726, EC 4.1.1.32). Catalysed by phosphoenolpyruvate carboxykinase (GTP): 119882713, pck1, pck2.
* L-Glutamate <=> 2-Oxoglutarate. L-Glutamate + NAD+ + H2O <=> 2-Oxoglutarate + Ammonia + NADH + H+ (R00243, EC 1.4.1.3). Catalysed by glutamate dehydrogenase (NAD(P)+): 119911354, 119911355, glud1b.
* 2-Oxoglutarate <=> Succinyl-CoA. 2-Oxoglutarate + CoA + NAD+ <=> Succinyl-CoA + CO2 + NADH + H+ (R08549, EC 1.2.1.105). Catalysed by 2-oxoglutarate dehydrogenase E1 component: ogdha (119891529), ogdhb (119914365), ogdhl (119916929); dihydrolipoyl dehydrogenase: dldh; 2-oxoglutarate dehydrogenase E2 component (dihydrolipoamide succinyltransferase): 119909549, dlst (119910367).
